A KEGG organism pathway
Organism: Vibrio sp. HB236076 (Prokaryotes > Bacteria > other Gammaproteobacteria > Vibrio)
Genes are placed on KEGG's reference pathway by orthology. The organism may not use every step.
Only part of this genome's gene assignments is listed here.

Reactions:
* Propenoyl-CoA <=> 3-Hydroxypropionyl-CoA. 3-Hydroxypropionyl-CoA <=> Propenoyl-CoA + H2O (R03045, EC 4.2.1.17). Catalysed by 3-hydroxyacyl-CoA dehydrogenase / enoyl-CoA hydratase / 3-hydroxybutyryl-CoA epimerase: fadJ (AB0763_04820); 3-hydroxyacyl-CoA dehydrogenase / enoyl-CoA hydratase / 3-hydroxybutyryl-CoA epimerase / enoyl-CoA isomerase: fadB (AB0763_00075).
* beta-Alanine => Pantothenate. ATP + (R)-Pantoate + beta-Alanine <=> AMP + Diphosphate + Pantothenate (R02473, EC 6.3.2.1). Catalysed by pantoate--beta-alanine ligase: panC (AB0763_11035).

The pathway described above: beta-Alanine metabolism - Vibrio sp. HB236076
KEGG pathway vih00410
Class: Metabolism > Metabolism of other amino acids
